One subsystem of AGORA2 Salmonella enterica subsp enterica serovar Enteritidis str 629164 26, a genome-scale metabolic model of Salmonella enterica subsp enterica serovar Enteritidis str 629164 26, version 2.01: 17 reactions and 15 genes.

- ATP + 5-Phospho-alpha-D-ribose 1-diphosphate -> Diphosphate + 1-(5-Phosphoribosyl)-ATP in the cytosol. ATP phosphoribosyltransferase (EC 2.4.2.17), encoded by 910416.3.2989_1.peg.
- H2O + 1-(5-Phosphoribosyl)-ATP -> H+ + Diphosphate + 1-(5-Phosphoribosyl)-AMP in the cytosol. phosphoribosyl-ATP pyrophosphatase (EC 3.6.1.31), encoded by 910416.3.2996_5_4.peg.
- H2O + 1-(5-Phosphoribosyl)-AMP -> 1-(5-Phosphoribosyl)-5-[(5-phosphoribosylamino)methylideneamino]imidazole-4-carboxamide in the cytosol. phosphoribosyl-AMP cyclohydrolase (EC 3.5.4.19), encoded by 910416.3.2996_5_4.peg.
- 1-(5-Phosphoribosyl)-5-[(5-phosphoribosylamino)methylideneamino]imidazole-4-carboxamide <-> 5-[(5-phospho-1-deoxyribulos-1-ylamino)methylideneamino]-1-(5-phosphoribosyl)imidazole-4-carboxamide in the cytosol. 1-(5-phosphoribosyl)-5-[(5-phosphoribosylamino)methylideneamino)imidazole-4-carboxamide isomerase (EC 5.3.1.16), encoded by 910416.3.2994_6.peg.
- L-glutamine + 5-[(5-phospho-1-deoxyribulos-1-ylamino)methylideneamino]-1-(5-phosphoribosyl)imidazole-4-carboxamide -> 5-Amino-1-(5-Phospho-D-ribosyl)imidazole-4-carboxamide + D-erythro-1-(Imidazol-4-yl)glycerol 3-phosphate + L-glutamate + H+ in the cytosol. Imidazole-glycerol-3-phosphate synthase (EC 2.4.2.-), encoded by 910416.3.2993_7.peg.
- D-erythro-1-(Imidazol-4-yl)glycerol 3-phosphate -> H2O + 3-(Imidazol-4-yl)-2-oxopropyl phosphate in the cytosol. imidazoleglycerol-phosphate dehydratase (EC 4.2.1.19), encoded by 910416.3.2992_11_8.peg.
- 2-Oxoglutarate + L-Histidinol phosphate <-> L-glutamate + 3-(Imidazol-4-yl)-2-oxopropyl phosphate in the cytosol. Histidinol-phosphate aminotransferase (EC 2.6.1.9), encoded by 910416.3.2991_9.peg.
- H2O + L-Histidinol phosphate -> L-Histidinol + phosphate in the cytosol. histidinol-phosphatase (EC 3.1.3.15), encoded by 910416.3.2992_11_8.peg.
- H2O + L-Histidinol + 2 NAD+ -> 3 H+ + L-histidine + 2 NADH in the cytosol. histidinol dehydrogenase (EC 1.1.1.23), encoded by 910416.3.2990_15.peg.
- L-histidine -> Ammonium + Urocanate in the cytosol. Histidase (EC 4.3.1.3), encoded by SEEE6426_RS25015.
- H2O + Urocanate -> 4-Imidazolone-5-propanoate in the cytosol. Urocanase (EC 4.2.1.49), encoded by SEEE6426_RS25010.
- 4-Imidazolone-5-propanoate + H2O -> N-Formimidoyl-L-glutamate + H+ in the cytosol. Imidazolonepropionase (EC 3.5.2.7), encoded by SEEE6426_RS24995.
- N-Formimidoyl-L-glutamate + H2O + H+ -> Formamide + L-glutamate in the cytosol. formimidoylglutamase (EC 3.5.3.8), encoded by SEEE6426_RS25000.
- L-Histidinol + NAD+ <-> H+ + L-Histidinal + NADH in the cytosol. L-histidinol:NAD+ oxidoreductase, encoded by SEEE6426_RS37360.
- H2O + L-Histidinal + NAD+ -> 2 H+ + L-histidine + NADH in the cytosol. L-histidinal:NAD+ oxidoreductase, encoded by SEEE6426_RS37360.
- H2O + imidazole-4-acetaldehyde + NAD+ -> 2 H+ + imidazol-4-ylacetate + NADH in the cytosol. Imidazole Acetaldeyde Dehydrogenase (EC 1.2.1.3), encoded by SEEE6426_RS43770.
- H2O + Indole-3-acetamide -> indole-3-acetate + Ammonium in the cytosol. iad[c] amidohydrolase (EC 3.5.1.4), encoded by SEEE6426_RS40635 or SEEE6426_RS39080.

Subsystem: Histidine metabolism